Purine synthesis in Streptococcus nov ERR2221358
Subsystem of AGORA2 Streptococcus nov ERR2221358, a genome-scale metabolic model of Streptococcus nov ERR2221358, version 2.01. It holds 11 reactions and 11 genes.

1. adenylsuccinate lyase, EC 4.3.2.2
   N6-(1,2-Dicarboxyethyl)-AMP ⇌ AMP + Fumarate  (cytosol)
   Genes: ERR2221358.contigs.RAST.CDS.1208

2. adenylosuccinate lyase, EC 4.3.2.2
   (S)-2-[5-Amino-1-(5-phospho-D-ribosyl)imidazole-4-carboxamido]succinate ⇌ 5-Amino-1-(5-Phospho-D-ribosyl)imidazole-4-carboxamide + Fumarate  (cytosol)
   Genes: ERR2221358.contigs.RAST.CDS.1208

3. Phosphoribosylaminoimidazolecarboxamide Formyltransferase, EC 2.1.2.3
   10-Formyltetrahydrofolate + 5-Amino-1-(5-Phospho-D-ribosyl)imidazole-4-carboxamide ⇌ 5-Formamido-1-(5-phospho-D-ribosyl)imidazole-4-carboxamide + 5,6,7,8-Tetrahydrofolate  (cytosol)
   Genes: (ERR2221358.contigs.RAST.CDS.1219 or ERR2221358.contigs.RAST.CDS.1222) and (ERR2221358.contigs.RAST.CDS.1222 or ERR2221358.contigs.RAST.CDS.1219)

4. IMP Cyclohydrolase, EC 2.1.2.3, 3.5.4.10
   H2O + IMP ⇌ 5-Formamido-1-(5-phospho-D-ribosyl)imidazole-4-carboxamide  (cytosol)
   Genes: (ERR2221358.contigs.RAST.CDS.1219 or ERR2221358.contigs.RAST.CDS.1222) and (ERR2221358.contigs.RAST.CDS.1219 or ERR2221358.contigs.RAST.CDS.1222)

5. Glutamine Phosphoribosyldiphosphate Amidotransferase, EC 2.4.2.14
   L-glutamine + H2O + 5-Phospho-alpha-D-ribose 1-diphosphate → L-glutamate + Diphosphate + 5-Phospho-beta-D-ribosylamine  (cytosol)
   Genes: ERR2221358.contigs.RAST.CDS.1225

6. phosphoribosylglycinamide synthetase, EC 6.3.4.13
   ATP + Glycine + 5-Phospho-beta-D-ribosylamine → ADP + N1-(5-Phospho-D-ribosyl)glycinamide + H+ + phosphate  (cytosol)
   Genes: ERR2221358.contigs.RAST.CDS.1214

7. phosphoribosylglycinamide formyltransferase, irreversible, EC 2.1.2.2
   10-Formyltetrahydrofolate + N1-(5-Phospho-D-ribosyl)glycinamide → N2-Formyl-N1-(5-phospho-D-ribosyl)glycinamide + H+ + 5,6,7,8-Tetrahydrofolate  (cytosol)
   Genes: ERR2221358.contigs.RAST.CDS.1223

8. Phosphoribosylformylglycinamidine Synthase, EC 6.3.5.3
   ATP + N2-Formyl-N1-(5-phospho-D-ribosyl)glycinamide + L-glutamine + H2O → ADP + 2-(Formamido)-N1-(5-phospho-D-ribosyl)acetamidine + L-glutamate + H+ + phosphate  (cytosol)
   Genes: ERR2221358.contigs.RAST.CDS.1226 and unknown gene and ERR2221358.contigs.RAST.CDS.1226

9. phosphoribosylaminoimidazole synthase, EC 6.3.3.1
   ATP + 2-(Formamido)-N1-(5-phospho-D-ribosyl)acetamidine → ADP + 5-amino-1-(5-phospho-D-ribosyl)imidazole + 2 H+ + phosphate  (cytosol)
   Genes: ERR2221358.contigs.RAST.CDS.1224

10. Phosphoribosylaminoimidazole carboxylase, EC 4.1.1.21
   5-amino-1-(5-phospho-D-ribosyl)imidazole + ATP + Bicarbonate → 5-amino-1-(5-phospho-D-ribosyl)imidazole-4-carboxylate + ADP + H+ + phosphate  (cytosol)
   Genes: ERR2221358.contigs.RAST.CDS.1213 and ERR2221358.contigs.RAST.CDS.1212

11. phosphoribosylaminoimidazolesuccinocarboxamide synthase, EC 6.3.2.6
   5-amino-1-(5-phospho-D-ribosyl)imidazole-4-carboxylate + L-aspartate + ATP → (S)-2-[5-Amino-1-(5-phospho-D-ribosyl)imidazole-4-carboxamido]succinate + ADP + H+ + phosphate  (cytosol)
   Genes: ERR2221358.contigs.RAST.CDS.1227

Genes: ERR2221358.contigs.RAST.CDS.1208, ERR2221358.contigs.RAST.CDS.1219, ERR2221358.contigs.RAST.CDS.1222, ERR2221358.contigs.RAST.CDS.1213, ERR2221358.contigs.RAST.CDS.1212, ERR2221358.contigs.RAST.CDS.1223, ERR2221358.contigs.RAST.CDS.1225, ERR2221358.contigs.RAST.CDS.1214, ERR2221358.contigs.RAST.CDS.1224, ERR2221358.contigs.RAST.CDS.1227, ERR2221358.contigs.RAST.CDS.1226